Cardiolipin Biosynthesis CL(13:0/i-17:0/20:0/20:0) (SMP0625581)

Organism: Rattus norvegicus
Category: Metabolite Pathway / Metabolic
Propagated by homology from SMP0198288

Description
Cardiolipin (CL) is an important component of the inner mitochondrial membrane where it constitutes about 20% of the total lipid composition. It is essential for the optimal function of numerous enzymes that are involved in mitochondrial energy metabolism (Wikipedia). Cardiolipin biosynthesis occurs mainly in the mitochondria, but there also exists an alternative synthesis route for CDP-diacylglycerol that takes place in the endoplasmic reticulum. This second route may supplement this pathway. All membrane-localized enzymes are coloured dark green in the image. First, dihydroxyacetone phosphate (or glycerone phosphate) from glycolysis is used by the cytosolic enzyme glycerol-3-phosphate dehydrogenase [NAD(+)] to synthesize sn-glycerol 3-phosphate. Second, the mitochondrial outer membrane enzyme glycerol-3-phosphate acyltransferase esterifies an acyl-group to the sn-1 position of sn-glycerol 3-phosphate to form 1-acyl-sn-glycerol 3-phosphate (lysophosphatidic acid or LPA). Third, the enzyme 1-acyl-sn-glycerol-3-phosphate acyltransferase converts LPA into phosphatidic acid (PA or 1,2-diacyl-sn-glycerol 3-phosphate) by esterifying an acyl-group to the sn-2 position of the glycerol backbone. PA is then transferred to the inner mitochondrial membrane to continue cardiolipin synthesis. Fourth, magnesium-dependent phosphatidate cytidylyltransferase catalyzes the conversion of PA into CDP-diacylglycerol. Fifth, CDP-diacylglycerol--glycerol-3-phosphate 3-phosphatidyltransferase synthesizes phosphatidylglycerophosphate (PGP). Sixth, phosphatidylglycerophosphatase and protein-tyrosine phosphatase dephosphorylates PGP to form phosphatidylglycerol (PG). Last, cardiolipin synthase catalyzes the synthesis of cardiolipin by transferring a phosphatidyl group from a second CDP-diacylglycerol to PG. It requires a divalent metal cation cofactor.

References
PMID 15057822, PMID 22673903, PMID 15489334, PMID 15632090